One subsystem of KBase model GCF_000143145.1, a genome-scale metabolic model of Hyphomicrobium denitrificans ATCC 51888: 8 reactions and 7 genes.
The model file names no subsystems; reactions are grouped by the subsystem or pathway that their identifiers have in BiGG, VMH, KEGG or MetaCyc, so a group may be only a fragment of its pathway.

- H2O + Acetyl-CoA + 3-Methyl-2-oxobutanoate → CoA + H+ + 2-Isopropylmalate in the cytosol. acetyl-CoA:3-methyl-2-oxobutanoate C-acetyltransferase (thioester-hydrolysing, carboxymethyl-forming) (EC 2.3.3.13, 4.1.3.12), encoded by HDEN_RS10210. KEGG R01213.
- 2-Isopropylmalate ⇌ H2O + 2-Isopropylmaleate in the cytosol. 2-Isopropylmalate hydro-lyase (EC 4.2.1.33), encoded by HDEN_RS16635 or HDEN_RS16665 or (HDEN_RS16635 and HDEN_RS16665). KEGG R03968.
- 3-Isopropylmalate ⇌ H2O + 2-Isopropylmaleate in the cytosol. 3-Isopropylmalate hydro-lyase (EC 4.2.1.33), encoded by HDEN_RS16635 or HDEN_RS16665 or (HDEN_RS16635 and HDEN_RS16665). KEGG R04001.
- 2-Aceto-2-hydroxybutanoate ⇌ (R)-3-Hydroxy-3-methyl-2-oxopentanoate in the cytosol. (S)-2-Aceto-2-hydroxybutanoate:NADP+ oxidoreductase (isomerizing) (EC 1.1.1.86, 5.4.99.3), encoded by HDEN_RS10230. KEGG R05069.
- NADP + 2,3-Dihydroxy-3-methylvalerate ⇌ NADPH + H+ + (R)-3-Hydroxy-3-methyl-2-oxopentanoate in the cytosol. (R)-2,3-Dihydroxy-3-methylpentanoate:NADP+ oxidoreductase (isomerizing) (EC 1.1.1.86), encoded by HDEN_RS10230. KEGG R05068.
- NAD + 3-Isopropylmalate ⇌ NADH + H+ + 2-isopropyl-3-oxosuccinate in the cytosol. 3-Isopropylmalate:NAD+ oxidoreductase (EC 1.1.1.85), encoded by HDEN_RS16435. KEGG R04426.
- 2,3-Dihydroxy-3-methylvalerate → H2O + 3MOP in the cytosol. (R)-2,3-Dihydroxy-3-methylpentanoate hydro-lyase (EC 4.2.1.9), encoded by HDEN_RS06175 and HDEN_RS02995. KEGG R05070.
- NADP + 2,3-Dihydroxy-isovalerate ⇌ NADPH + H+ + 2-Oxo-3-hydroxyisovalerate in the cytosol. (R)-2,3-Dihydroxy-3-methylbutanoate:NADP+ oxidoreductase (isomerizing) (EC 1.1.1.86), encoded by HDEN_RS10230. KEGG R04440.

Genes: HDEN_RS10210, HDEN_RS10230, HDEN_RS16635, HDEN_RS16665, HDEN_RS16435, HDEN_RS06175, HDEN_RS02995

Subsystem: Valine, leucine and isoleucine biosynthesis